v4.1.2 (Halion1/dFBA-Y.lipo): Lysine degradation
Organism: Yarrowia lipolytica
18 reactions and 18 genes.

1. acetyl-CoA C-acetyltransferase (y000103), EC 2.3.1.9
   2 acetyl-CoA => acetoacetyl-CoA + coenzyme A  (cytoplasm)
   Genes: YALI0B08536g or YALI0E11099g

2. acetyl-CoA C-acetyltransferase (y000104), EC 2.3.1.9
   2 acetyl-CoA => acetoacetyl-CoA + coenzyme A  (mitochondrion)
   Genes: YALI0B08536g or YALI0E11099g

3. aldehyde dehydrogenase (acetylaldehyde, NAD) (y000174), EC 1.2.1.5
   acetaldehyde + H2O + NAD => acetate + 2 H+ + NADH  (mitochondrion)
   Genes: YALI0C03025g or YALI0D07942g or YALI0E00264g or YALI0F04444g
   Evidence: PMID 15256563
   KEGG R00710
   Note: Reaction included due to orthology with S. cerevisiae gene, added by getModelFromHomology

4. aldehyde dehydrogenase (acetylaldehyde, NADP) (y000175), EC 1.2.1.5
   acetaldehyde + H2O + NADP(+) => acetate + 2 H+ + NADPH  (mitochondrion)
   Genes: YALI0C03025g or YALI0D07942g or YALI0E00264g or YALI0F04444g
   Evidence: PMID 15256563
   KEGG R00711
   Note: Reaction included due to orthology with S. cerevisiae gene, added by getModelFromHomology

5. aldehyde dehydrogenase (indole-3-acetaldehyde, NAD) (y000176), EC 1.2.1.5
   H2O + indol-3-ylacetaldehyde + NAD => 2 H+ + indole-3-acetate + NADH  (mitochondrion)
   Genes: YALI0C03025g or YALI0D07942g or YALI0E00264g or YALI0F04444g
   KEGG R02678
   Note: Reaction included due to orthology with S. cerevisiae gene, added by getModelFromHomology

6. aldehyde dehydrogenase (indole-3-acetaldehyde, NADP) (y000178), EC 1.2.1.5
   H2O + indol-3-ylacetaldehyde + NADP(+) => 2 H+ + indole-3-acetate + NADPH  (mitochondrion)
   Genes: YALI0C03025g or YALI0D07942g or YALI0E00264g or YALI0F04444g
   Evidence: PMID 9675847
   Note: Reaction included due to orthology with S. cerevisiae gene, added by getModelFromHomology

7. Aminobutyraldehyde dehydrogenase (y000201), EC 1.2.1.5
   4-aminobutanal + H2O + NAD => gamma-aminobutyrate + 2 H+ + NADH  (mitochondrion)
   Genes: YALI0C03025g or YALI0D07942g or YALI0E00264g or YALI0F04444g
   KEGG R02549

8. saccharopine dehydrogenase (NADP, L-glutamate forming) (y000989), EC 1.5.1.10
   H+ + L-allysine + L-glutamate + NADPH => H2O + L-saccharopine + NADP(+)  (cytoplasm)
   Genes: YALI0D22891g
   Evidence: PMID 3123231
   KEGG R02315
   Note: Reaction included due to orthology and bidirectional BLAST with S. cerevisiae gene, added by getModelFromHomology

9. saccharopine dehydrogenase (NAD, L-lysine forming) (y000988), EC 1.5.1.7
   H2O + L-saccharopine + NAD => 2-oxoglutarate + H+ + L-lysine + NADH  (cytoplasm)
   Genes: YALI0B15444g
   Evidence: PMID 3928261
   KEGG R00715
   Note: Reaction included due to orthology and bidirectional BLAST with S. cerevisiae gene, added by getModelFromHomology

10. aldehyde dehydrogenase (acetaldehyde, NADP) (y000173), EC 1.2.1.4
   acetaldehyde + H2O + NADP(+) => acetate + 2 H+ + NADPH  (cytoplasm)
   Genes: YALI0C03025g or YALI0D07942g or YALI0E00264g or YALI0F04444g
   Evidence: PMID 15256563
   KEGG R00711
   Note: Reaction included due to orthology with S. cerevisiae gene, added by getModelFromHomology

11. aldehyde dehydrogenase (indole-3-acetaldehyde, NADP) (y000177), EC 1.2.1.4
   H2O + indol-3-ylacetaldehyde + NADP(+) => 2 H+ + indole-3-acetate + NADPH  (cytoplasm)
   Genes: YALI0C03025g or YALI0D07942g or YALI0E00264g or YALI0F04444g
   Note: Reaction included due to orthology with S. cerevisiae gene, added by getModelFromHomology

12. succinate-semialdehyde dehydrogenase (NADP) (y001023), EC 1.2.1.16
   H2O + NADP(+) + succinic semialdehyde => 2 H+ + NADPH + succinate  (cytoplasm)
   Genes: YALI0F26191g
   Evidence: PMID 11031268
   KEGG R00714
   Note: Reaction included due to bidirectional BLAST with S. cerevisiae gene, added by getModelFromHomology

13. 2-oxoadipate dehydrogenase (y300051), EC 1.3.8.6
   2-oxoadipic acid + coenzyme A + NAD => carbon dioxide + NADH + glutaryl-CoA  (mitochondrion)
   Genes: YALI0F23749g
   Note: Manual curation from iYali4

14. crotonyl-CoA hydratase (y300054), EC 4.2.1.17
   H2O + crotonoyl-CoA <=> (S)-3-hydroxybutanoyl-CoA  (mitochondrion)
   Genes: YALI0B10406g
   Note: Manual curation from iYali4

15. (S)-3-Hydroxybutanoyl-CoA oxidoreductase (y300055), EC 1.1.1.35
   NAD + (S)-3-hydroxybutanoyl-CoA => acetoacetyl-CoA + H+ + NADH  (mitochondrion)
   Genes: YALI0C08811g
   Note: Manual curation from iYali4

16. glycine-cleavage complex (lipoamide) (y000505), EC 1.2.4.2, 1.4.4.2, 1.8.1.4, 2.1.2.10, 2.3.1.61
   dihydrolipoamide + NAD => H+ + lipoamide + NADH  (mitochondrion)
   Genes: YALI0E00242g and YALI0F02849g and YALI0D20768g and YALI0A09856g
   KEGG R01698
   Note: Reaction included due to orthology and bidirectional BLAST with S. cerevisiae gene, added by getModelFromHomology, manual curated grRules

17. oxoglutarate dehydrogenase (lipoamide) (y000832), EC 1.2.4.2, 1.8.1.4, 2.3.1.61
   2-oxoglutarate + H+ + lipoamide => carbon dioxide + S(8)-succinyldihydrolipoamide  (mitochondrion)
   Genes: YALI0E16929g and YALI0D20768g and YALI0E33517g
   Evidence: PMID 10224250
   Note: Reaction included due to bidirectional BLAST with S. cerevisiae gene, added by getModelFromHomology

18. oxoglutarate dehydrogenase (dihydrolipoamide S-succinyltransferase) (y000831), EC 1.2.4.2, 1.8.1.4, 2.3.1.61
   coenzyme A + S(8)-succinyldihydrolipoamide => dihydrolipoamide + succinyl-CoA  (mitochondrion)
   Genes: YALI0E16929g and YALI0D20768g and YALI0E33517g
   Evidence: PMID 2178788
   Note: Reaction included due to bidirectional BLAST with S. cerevisiae gene, added by getModelFromHomology

Genes: YALI0B08536g, YALI0E11099g, YALI0C03025g, YALI0D07942g, YALI0E00264g, YALI0F04444g, YALI0E00242g, YALI0F02849g, YALI0D20768g, YALI0A09856g, YALI0E16929g, YALI0E33517g, YALI0B15444g, YALI0D22891g, YALI0F26191g, YALI0F23749g, YALI0B10406g, YALI0C08811g